De Novo Triacylglycerol Biosynthesis TG(20:1(11Z)/20:4(8Z,11Z,14Z,17Z)/22:0) (SMP0067660, PW068670)

Organism: Mus musculus
Category: Metabolite Pathway / Metabolic

Description:
A triglyceride (TG, triacylglycerol, TAG, or triacylglyceride) is an ester derived from glycerol and three fatty acids. Triglycerides are the main constituents of body fat in humans and other animals, as well as vegetable fat. They are also present in the blood to enable the bidirectional transference of adipose fat and blood glucose from the liver, and are a major component of human skin oils (Wikipedia). De novo biosynthesis of triglycerides is also known as the phosphatidic acid pathway, and it is mainly associated with the liver and adipose tissue. All membrane-localized enzymes are coloured dark green in the image. First, dihydroxyacetone phosphate (or glycerone phosphate) from glycolysis is used by the cytosolic enzyme glycerol-3-phosphate dehydrogenase [NAD(+)] to synthesize sn-glycerol 3-phosphate. Second, the mitochondrial outer membrane enzyme glycerol-3-phosphate acyltransferase esterifies an acyl-group to the sn-1 position of sn-glycerol 3-phosphate to form 1-acyl-sn-glycerol 3-phosphate (lysophosphatidic acid or LPA). The next three steps are localized to the endoplasmic reticulum membrane. The enzyme 1-acyl-sn-glycerol-3-phosphate acyltransferase converts LPA into phosphatidic acid (1,2-diacyl-sn-glycerol 3-phosphate) by esterifying an acyl-group to the sn-2 position of the glycerol backbone. Next, magnesium-dependent phosphatidate phosphatase catalyzes the conversion of phosphatidic acid into diacylglycerol. Last, the enzyme diacylglycerol O-acyltransferase synthesizes triacylglycerol from diacylglycerol and a fatty acyl-CoA.

Reactions:
1. NADH + Dihydroxyacetone phosphate + Hydrogen Ion => NAD + Glycerol 3-phosphate; catalysed by Glycerol-3-phosphate dehydrogenase [NAD(+)], cytoplasmic (Gpd1)
2. Gondoyl-CoA + Glycerol 3-phosphate => Coenzyme A + LPA(20:1(11Z)/0:0); catalysed by Glycerol-3-phosphate acyltransferase 1, mitochondrial (Gpam)
3. Transport: LPA(20:1(11Z)/0:0) [Mitochondrial Outer Membrane] => LPA(20:1(11Z)/0:0) [Endoplasmic Reticulum Membrane]
4. LPA(20:1(11Z)/0:0) + Eicosatetraenoyl-CoA => Coenzyme A + PA(20:1(11Z)/20:4(8Z,11Z,14Z,17Z)); catalysed by 1-acyl-sn-glycerol-3-phosphate acyltransferase beta (Agpat2)
5. Water + PA(20:1(11Z)/20:4(8Z,11Z,14Z,17Z)) => DG(20:1(11Z)/20:4(8Z,11Z,14Z,17Z)/0:0) + Phosphate; catalysed by Phosphatidate phosphatase LPIN1 (Lpin1)
6. DG(20:1(11Z)/20:4(8Z,11Z,14Z,17Z)/0:0) + Docosanoyl-CoA => Coenzyme A + TG(20:1(11Z)/20:4(8Z,11Z,14Z,17Z)/22:0); catalysed by Diacylglycerol O-acyltransferase 1 (Dgat1)

Linked pathways:
Glycolysis via Dihydroxyacetone phosphate

Proteins:
Diacylglycerol O-acyltransferase 1 (Dgat1, Q9Z2A7); Glycerol-3-phosphate acyltransferase 1, mitochondrial (Gpam, Q61586); Phosphatidate phosphatase LPIN1 (Lpin1, Q91ZP3); 1-acyl-sn-glycerol-3-phosphate acyltransferase beta (Agpat2, Q8K3K7); Glycerol-3-phosphate dehydrogenase [NAD(+)], cytoplasmic (Gpd1, P13707)

Metabolites:
Coenzyme A; DG(20:1(11Z)/20:4(8Z,11Z,14Z,17Z)/0:0); Dihydroxyacetone phosphate; Docosanoyl-CoA; Eicosatetraenoyl-CoA; Glycerol 3-phosphate; Gondoyl-CoA; Hydrogen Ion; LPA(20:1(11Z)/0:0); NAD; NADH; PA(20:1(11Z)/20:4(8Z,11Z,14Z,17Z)); Phosphate; TG(20:1(11Z)/20:4(8Z,11Z,14Z,17Z)/22:0); Water

References:
PMID 8944226, PMID 3027100, PMID 3755721, PMID 3015943, PMID 11792863, PMID 11138012, PMID 16141072